One subsystem of filtered-Reactions.tbl (DriesClose/Validation-PaRMMoSaHN), a genome-scale metabolic model of an organism or community that the file does not name: 6 reactions and 5 genes.

1. ATP:shikimate 3-phosphotransferase, EC 2.7.1.71
   ATP + Shikimate => H+ + ADP + 3-phosphoshikimate  (cytosol)
   Genes: KDHFCO_09955

2. Phosphoenolpyruvate:3-phosphoshikimate 5-O-(1-carboxyvinyl)-transferase, EC 2.5.1.19
   Phosphoenolpyruvate + 3-phosphoshikimate <=> Phosphate + 5-O--1-Carboxyvinyl-3-phosphoshikimate  (cytosol)
   Genes: KDHFCO_09960

3. 5-O-(1-Carboxyvinyl)-3-phosphoshikimate phosphate-lyase (chorismate-forming), EC 4.2.3.5, 4.6.1.4
   5-O--1-Carboxyvinyl-3-phosphoshikimate => Phosphate + Chorismate  (cytosol)
   Genes: KDHFCO_10010

4. Shikimate:NADP+ 3-oxidoreductase, EC 1.1.1.25
   NADP + Shikimate <=> H+ + NADPH + 3-Dehydroshikimate  (cytosol)
   Genes: KDHFCO_10035

5. Shikimate:NADP+ 5-oxidoreductase, EC 1.1.1.25
   NADP + Shikimate <=> H+ + NADPH + 5-Dehydroshikimate  (cytosol)
   Genes: KDHFCO_10035

6. 3-Dehydroquinate hydro-lyase, EC 4.2.1.10
   5-Dehydroquinate => H2O + 3-Dehydroshikimate  (cytosol)
   Genes: KDHFCO_04120

Subsystem: chorismate biosynthesis from 3-dehydroquinate